Achromobacter xylosoxidans GCA_036035015.1 (cristalzucsd/Achromobacter_xylosoxidans): Glyoxylate Metabolism
Organism: Achromobacter xylosoxidans
5 reactions and 5 genes.
The model file names no subsystems; reactions are grouped by the subsystem or pathway that their identifiers have in BiGG, VMH, KEGG or MetaCyc, so a group may be only a fragment of its pathway.

1. Dehydroglycine Hydratase (DHGLYH)
   H+ + Dehydroglycine + H2O → Glyoxylate + Ammonium  (cytoplasm)
   Genes: G_MEC6407912__46__1

2. Glycolate dehydrogenase (NAD) (GLYCLTDx), EC 1.1.1.79, 1.1.1.26, 1.1.1.29
   H+ + Glyoxylate + NADH → Glycolate + NAD+  (cytoplasm)
   Genes: G_MEC6411152__46__1 or G_MEC6407926__46__1
   Rhea 18231, 18230; KEGG R00717; MetaNetX MNXR100331

3. Glycolate dehydrogenase (NADP) (GLYCLTDy), EC 1.1.1.79
   H+ + Glyoxylate + NADPH → Glycolate + NADP+  (cytoplasm)
   Genes: G_MEC6411152__46__1 or G_MEC6407926__46__1
   Rhea 10995, 10994; KEGG R00465; MetaNetX MNXR100332

4. Glyoxalate carboligase (GLXCL), EC 4.1.1.47
   H+ + 2 Glyoxylate → 2-Hydroxy-3-oxopropanoate + CO2  (cytoplasm)
   Genes: G_MEC6408668__46__1
   Rhea 10138, 10139; KEGG R00013; MetaNetX MNXR100303

5. Glycerate kinase (GLYCK), EC 2.7.1.31
   ATP + (R)-Glycerate → H+ + 3-Phospho-D-glycerate + ADP  (cytoplasm)
   Genes: G_MEC6413003__46__1
   Rhea 23518, 23519; KEGG R01514; MetaNetX MNXR100328

Genes: G_MEC6411152__46__1, G_MEC6407926__46__1, G_MEC6407912__46__1, G_MEC6408668__46__1, G_MEC6413003__46__1